One subsystem of 2702.166 (emmamglass/Gardnerella_Pangenome), a genome-scale metabolic model of Gardnerella vaginalis: 10 reactions and 13 genes.
The model file names no subsystems; reactions are grouped by the subsystem or pathway that their identifiers have in BiGG, VMH, KEGG or MetaCyc, so a group may be only a fragment of its pathway.
Gene identifiers with a prefix, such as gvg:HMPREF0421_20588, appear to be sequence matches in KEGG and can belong to other species.

1. ARGSS, EC 6.3.4.5
   Citrulline + ATP + L-Aspartate → PPi + AMP + 2 H+ + L-Argininosuccinate  (cytosol)
   Genes: gvg:HMPREF0421_20588

2. 2-(Nomega-L-arginino)succinate arginine-lyase (fumarate-forming), EC 4.3.2.1
   L-Argininosuccinate ⇌ L-Arginine + Fumarate  (cytosol)
   Genes: gvg:HMPREF0421_20589

3. L-Aspartate:ammonia ligase (AMP-forming), EC 6.3.1.1, 6.3.5.4
   ATP + NH3 + L-Aspartate → PPi + AMP + 2 H+ + L-Asparagine  (cytosol)

4. Glucosamine--Fructose-6-Phosphate Aminotransferase (Isomerizing), EC 2.6.1.16
   D-fructose-6-phosphate + L-Glutamine ⇌ D-Glucosamine phosphate + L-Glutamate  (cytosol)
   Genes: gvh:HMPREF9231_0647

5. GOGAT, EC 1.4.1.13
   NADP + 2 L-Glutamate ⇌ NADPH + 2-Oxoglutarate + L-Glutamine + H+  (cytosol)
   Genes: tle:Tlet_0421 or dps:DP0632

6. Glutamate Dehydrogenase 2, EC 1.4.1.3, 1.4.1.4
   H2O + NADP + L-Glutamate ⇌ NADPH + NH3 + 2-Oxoglutarate + H+  (cytosol)
   Genes: tle:Tlet_0421 or dps:DP0632

7. 2-oxoglutarate-glutamate aminotransferase, EC 2.6.1.1
   2-Oxoglutarate + L-Aspartate ⇌ Oxaloacetate + L-Glutamate  (cytosol)
   Genes: gvg:HMPREF0421_20325

8. Glutamate-Ammonia Ligase, EC 6.3.1.2
   ATP + NH3 + L-Glutamate → ADP + Phosphate + L-Glutamine + H+  (cytosol)
   Genes: gva:HMPREF0424_1112 or gvg:HMPREF0421_20432

9. GLUN, EC 3.5.1.2, 3.5.1.38, 6.3.5.4
   H2O + L-Glutamine → NH3 + L-Glutamate  (cytosol)
   Genes: haxi:HAALTHF_04080n or gvg:HMPREF0421_20757 or gvg:HMPREF0421_20758

10. ALT, EC 2.6.1.2
   2-Oxoglutarate + L-Alanine ⇌ Pyruvate + L-Glutamate  (cytosol)
   Genes: gvg:HMPREF0421_20798 or gvg:HMPREF0421_20226

Genes: gvh:HMPREF9231_0647, haxi:HAALTHF_04080n, gvg:HMPREF0421_20757, gvg:HMPREF0421_20758, tle:Tlet_0421, dps:DP0632, gvg:HMPREF0421_20325, gva:HMPREF0424_1112, gvg:HMPREF0421_20432, gvg:HMPREF0421_20798, gvg:HMPREF0421_20226, gvg:HMPREF0421_20589, gvg:HMPREF0421_20588

Subsystem: Alanine, aspartate and glutamate metabolism